TRUNC_050 (petemeng/metagenomics-best-practices): genome-scale metabolic model of an organism or community that the file does not name
File gapfilled.xml.gz in the GitHub repository petemeng/metagenomics-best-practices.
gapseq version: 2.1.0; Sequence DB version: 1.5 (Bacteria, 2026-05-29)

The model has 1331 reactions, 1315 metabolites and 258 genes. Metabolites by compartment: cytosol 1180, extracellular space 130, periplasm 5.

Subsystems (reactions, genes):
- Reactions with no subsystem: 301, 24
- Exchange and demand reactions: 126, 0
- palmitate biosynthesis II (type II fatty acid synthase): 114, 7
- stearate biosynthesis II (bacteria and plants): 114, 7
- PWY-8279: 106, 7
- stearate biosynthesis IV: 100, 7
- fatty acid elongation -- saturated: 81, 7
- palmitoleate biosynthesis I (from (5Z)-dodec-5-enoate): 81, 7
- anteiso-branched-chain fatty acid biosynthesis: 80, 7
- odd iso-branched-chain fatty acid biosynthesis: 80, 7
- even iso-branched-chain fatty acid biosynthesis: 80, 7
- streptorubin B biosynthesis: 77, 7
- mycolate biosynthesis: 77, 8
- 8-amino-7-oxononanoate biosynthesis I: 76, 10
- gondoate biosynthesis (anaerobic): 75, 7
- oleate biosynthesis IV (anaerobic): 75, 7
- (5Z)-dodecenoate biosynthesis II: 75, 7
- (5Z)-dodecenoate biosynthesis I: 75, 7
- cis-vaccenate biosynthesis: 71, 7
- 8-amino-7-oxononanoate biosynthesis IV: 59, 7
- octane oxidation: 58, 2
- pyrimidine deoxyribonucleotides de novo biosynthesis I: 53, 7
- pyrimidine deoxyribonucleotides de novo biosynthesis III: 51, 6
- PWY-8427: 44, 4
- fatty acid salvage: 43, 2
- oleate beta-oxidation: 43, 2
- palmitate biosynthesis I (type I fatty acid synthase): 40, 8
- pyrimidine deoxyribonucleotides biosynthesis from CTP: 39, 6
- pyrimidine deoxyribonucleotides de novo biosynthesis II: 36, 6
- long chain fatty acid ester synthesis (engineered): 34, 3
- long-chain fatty acid activation: 33, 1
- wax esters biosynthesis II: 33, 1
- 6-gingerol analog biosynthesis (engineered): 33, 1
- UTP and CTP dephosphorylation I: 32, 5
- tunicamycin biosynthesis: 30, 3
- L-tryptophan degradation V (side chain pathway): 29, 1
- inosine 5'-phosphate degradation: 28, 3
- adenosine nucleotides degradation II: 28, 2
- guanosine nucleotides degradation III: 26, 2
- L-isoleucine biosynthesis I (from threonine): 24, 5
- aromatic biogenic amine degradation (bacteria): 24, 1
- hypotaurine degradation: 23, 1
- limonene degradation IV (anaerobic): 23, 1
- ethanol degradation II: 23, 1
- L-isoleucine biosynthesis III: 21, 4
- L-valine biosynthesis: 21, 4
- BIFIDOSHUNT2: 21, 5
- Bifidobacterium shunt: 21, 5
- methylaspartate cycle: 21, 9
- pyrimidine deoxyribonucleotide phosphorylation: 20, 3
- adenine and adenosine salvage III: 20, 1
- TCA cycle I (prokaryotic): 20, 10
- TCA cycle VIII (Chlamydia): 20, 11
- FOLATE-SYN-GS1: 20, 6
- L-methionine biosynthesis I: 20, 3
- L-isoleucine biosynthesis II: 19, 8
- reductive TCA cycle I: 19, 8
- TCA cycle V (2-oxoglutarate synthase): 19, 8
- pyruvate fermentation to isobutanol (engineered): 18, 4
- NAD salvage pathway III (to nicotinamide riboside): 18, 4
- guanosine ribonucleotides de novo biosynthesis: 18, 4
- guanine and guanosine salvage: 18, 1
- TCA cycle IV (2-oxoglutarate decarboxylase): 18, 5
- pyrimidine deoxyribonucleotides dephosphorylation: 17, 2
- UTP and CTP de novo biosynthesis: 17, 3
- adenosine deoxyribonucleotides de novo biosynthesis II: 17, 1
- guanosine deoxyribonucleotides de novo biosynthesis II: 17, 1
- guanosine deoxyribonucleotides de novo biosynthesis I: 17, 1
- adenosine deoxyribonucleotides de novo biosynthesis: 17, 1
- glycolysis IV (plant cytosol): 17, 6
- Calvin-Benson-Bassham cycle: 17, 5
- phosphatidylethanolamine biosynthesis I: 17, 1
- peptidoglycan recycling I: 16, 5
- ppGpp biosynthesis: 16, 4
- purine deoxyribonucleosides salvage: 16, 2
- glycolysis III (from glucose): 16, 5
- glycolysis I (from glucose 6-phosphate): 16, 5
- heterolactic fermentation: 16, 6
- glycolysis II (from fructose 6-phosphate): 16, 5
- partial TCA cycle (obligate autotrophs): 16, 4
- purine ribonucleosides degradation: 16, 1
- L-isoleucine biosynthesis IV: 15, 4
- butanol and isobutanol biosynthesis (engineered): 15, 4
- NAD phosphorylation and dephosphorylation: 15, 5
- CMP phosphorylation: 15, 2
- TCA cycle VII (acetate-producers): 15, 3
- TCA cycle VI (Helicobacter): 15, 3
- N10-formyl-tetrahydrofolate biosynthesis: 15, 7
- ubiquinol-8 biosynthesis (prokaryotic): 15, 3
- peptidoglycan recycling II: 14, 4
- L-phenylalanine biosynthesis I: 14, 3
- L-lysine degradation V: 14, 2
- thiazole component of thiamine diphosphate biosynthesis II: 14, 4
- methylerythritol phosphate pathway I: 14, 7
- ubiquinol-8 biosynthesis (eukaryotic): 14, 2
- adenine and adenosine salvage I: 13, 1
- formaldehyde assimilation I (serine pathway): 13, 10
- L-tyrosine biosynthesis I: 13, 3
- formaldehyde assimilation II (assimilatory RuMP Cycle): 13, 2
- pentose phosphate pathway (non-oxidative branch) II: 13, 2
- methylerythritol phosphate pathway II: 13, 7
- xanthine and xanthosine salvage: 13, 1
- adenine and adenosine salvage V: 13, 1
- purine deoxyribonucleosides degradation I: 13, 1
- PWY-8440: 13, 3
- ubiquinol-9 biosynthesis (prokaryotic): 13, 2
- fatty acid biosynthesis initiation I: 13, 8
- Entner-Doudoroff pathway III (semi-phosphorylative): 12, 4
- 2-oxoisovalerate decarboxylation to isobutanoyl-CoA: 12, 5
- (S)-lactate fermentation to propanoate, acetate and hydrogen: 12, 5
- incomplete reductive TCA cycle: 12, 7
- reductive TCA cycle II: 12, 7
- L-phenylalanine degradation II (anaerobic): 12, 3
- L-tyrosine degradation II: 12, 2
- 4-hydroxyphenylpyruvate biosynthesis: 12, 2
- L-tyrosine degradation IV (to 4-methylphenol): 12, 2
- L-tyrosine degradation V (Stickland reaction): 12, 2
- L-tyrosine degradation I: 12, 2
- adipate degradation: 12, 5
- salinosporamide A biosynthesis: 12, 2
- ubiquinol-7 biosynthesis (prokaryotic): 12, 2
- ubiquinol-10 biosynthesis (prokaryotic): 12, 2
- tRNA charging: 12, 12
- PWY-8086-GS: 11, 4
- L-phenylalanine degradation VI (Stickland reaction): 11, 2
- L-leucine biosynthesis: 11, 4
- L-histidine biosynthesis: 11, 11
- fluoroacetate and fluorothreonine biosynthesis: 11, 1
- glycine cleavage: 10, 5
- gluconeogenesis I: 10, 5
- pyruvate fermentation to propanoate I: 10, 3
- tetrahydrofolate biosynthesis: 10, 3
- di-trans,poly-cis-undecaprenyl phosphate biosynthesis: 10, 2
- peptidoglycan maturation (meso-diaminopimelate containing): 10, 3
- pyruvate decarboxylation to acetyl CoA: 9, 7
- PWY-8017-2: 9, 2
- indole-3-acetate biosynthesis VI (bacteria): 9, 2
- L-tryptophan degradation IV (via indole-3-lactate): 9, 2
- pentose phosphate pathway (non-oxidative branch): 9, 1
- pentose phosphate pathway (partial): 9, 1
- mandelate degradation I: 9, 1
- MUC-GLYCAN DEG: 8, 1
- chitin degradation II (Vibrio): 8, 1
- chitin degradation III (Serratia): 8, 1
- NAD phosphorylation and transhydrogenation: 8, 3
- L-glutamate degradation II: 8, 4
- TRPSYN-PWY2: 8, 6
- photorespiration II: 8, 6
- folate transformations I: 8, 4
- 3-methylbutanol biosynthesis (engineered): 8, 4
- PWY-8448: 8, 1
- pyruvate fermentation to (R)-acetoin I: 7, 2
- pyruvate fermentation to (R)-acetoin II: 7, 2
- pyruvate fermentation to (S)-acetoin: 7, 2
- UTP and CTP dephosphorylation II: 7, 3
- guanine and guanosine salvage II: 7, 0
- adenine salvage: 7, 0
- 2-oxoglutarate decarboxylation to succinyl-CoA: 7, 4
- purine nucleobases degradation II (anaerobic): 7, 4
- L-arginine biosynthesis I (via L-ornithine): 7, 8
- L-arginine biosynthesis II (acetyl cycle): 7, 8
- L-aspartate degradation I: 7, 2
- L-aspartate biosynthesis: 7, 2
- sulfolactate degradation III: 7, 2
- (R)-cysteate degradation: 7, 2
- L-tryptophan biosynthesis: 7, 6
- L-cysteine degradation II: 7, 1
- S-(6-hydroxy-4-methylhexan-4-yl)-L-cysteinylglycine degradation: 7, 1
- folate polyglutamylation: 7, 2
- 1,3-dimethylbenzene degradation to 3-methylbenzoate: 7, 1
- 1,4-dimethylbenzene degradation to 4-methylbenzoate: 7, 1
- D-phenylglycine degradation: 7, 2
- 2,5-xylenol and 3,5-xylenol degradation: 7, 3
- aerobic respiration I (cytochrome c): 7, 1
- succinate to cytochrome bo oxidase electron transfer: 7, 1
- NADH to fumarate electron transfer: 7, 1
- succinate to cytochrome bd oxidase electron transfer: 7, 1
- hydrogen to fumarate electron transfer: 7, 1
- glycerol-3-phosphate to fumarate electron transfer: 7, 1
- succinate to chytochrome c oxidase via cytochrome c6: 7, 1
- succinate to cytochrome c oxidase via plastocyanin: 7, 1
- succinate to plastoquinol oxidase: 7, 1
- glycolate and glyoxylate degradation I: 6, 5
- PWY-8148: 6, 1
- S-adenosyl-L-methionine cycle II: 6, 3
- glyoxylate assimilation: 6, 3
- L-arginine biosynthesis III (via N-acetyl-L-citrulline): 6, 7
- L-alanine degradation I: 6, 1
- ansatrienin biosynthesis: 6, 1
- PWY-8072: 6, 1
- UMP biosynthesis I: 6, 5
- UMP biosynthesis II: 6, 5
- UMP biosynthesis III: 6, 5
- L-ornithine degradation II (Stickland reaction): 6, 2
- L-cysteine biosynthesis I: 6, 3
- L-cysteine biosynthesis III (from L-homocysteine): 6, 1
- putrescine degradation I: 6, 3
- L-lysine degradation X: 6, 3
- L-lysine degradation I: 6, 3
- inosine-5'-phosphate biosynthesis I: 6, 3
- 3-chlorotoluene degradation II: 6, 1
- toluene degradation to benzoate: 6, 1
- m-cresol degradation: 6, 1
- pinoresinol degradation: 6, 1
- acyl-[acyl-carrier protein] thioesterase pathway: 6, 0
- palmitoleate biosynthesis II (plants and bacteria): 6, 0
- bacterial bioluminescence: 6, 0
- mycobacterial sulfolipid biosynthesis: 6, 0
- superoxide radicals degradation: 5, 2
- phosphate acquisition: 5, 2
- coenzyme A biosynthesis I (prokaryotic): 5, 2
- flavin biosynthesis I (bacteria and plants): 5, 3
- itaconate degradation: 5, 5
- D-galactose degradation I (Leloir pathway): 5, 2
- glyphosate degradation II: 5, 1
- erythro-tetrahydrobiopterin biosynthesis I: 5, 1
- 6-hydroxymethyl-dihydropterin diphosphate biosynthesis I: 5, 1
- preQ0 biosynthesis: 5, 1
- threo-tetrahydrobiopterin biosynthesis: 5, 1
- 6-hydroxymethyl-dihydropterin diphosphate biosynthesis IV (Plasmodium): 5, 1
- tetrahydromonapterin biosynthesis: 5, 1
- 3-hydroxypropanoate cycle: 5, 3
- assimilatory sulfate reduction III: 5, 5
- vancomycin resistance II: 5, 1
- staphyloferrin A biosynthesis: 5, 1
- staphylopine biosynthesis: 5, 1
- PWY-8140: 5, 1
- L-cysteine biosynthesis VII (from S-sulfo-L-cysteine): 5, 2
- L-methionine degradation II: 5, 1
- L-phenylalanine biosynthesis II: 5, 3
- uracil degradation I (reductive): 5, 1
- thymine degradation: 5, 1
- diethylphosphate degradation: 5, 2
- dTDP-L-rhamnose biosynthesis: 5, 3
- glycogen degradation I: 5, 2
- glycogen degradation II: 5, 2
- L-leucine degradation I: 5, 1
- 4-nitrotoluene degradation I: 5, 1
- p-cymene degradation to p-cumate: 5, 1
- (-)-dehydrodiconiferyl alcohol degradation: 5, 1
- taurine biosynthesis II: 5, 2
- pyridoxal 5'-phosphate biosynthesis I: 5, 4
- L-lysine biosynthesis I: 5, 5
- adenosylcobalamin salvage from cobalamin: 5, 1
- adenosylcobinamide-GDP biosynthesis from cobyrinate a,c-diamide: 5, 1
- adenosylcobinamide-GDP salvage from cobinamide I: 5, 1
- adenosylcobinamideGDP salvage from cobinamide II: 5, 1
- mycobactin biosynthesis: 5, 3
- muropeptide degradation: 5, 1
- PWY2: 4, 1
- poly(ribitol phosphate) wall teichoic acid biosynthesis I (B. subtilis): 4, 3
- poly(ribitol phosphate) wall teichoic acid biosynthesis II (S. aureus): 4, 3
- poly(3-O-beta-D-glucopyranosyl-N-acetylgalactosamine 1-phosphate) wall teichoic acid biosynthesis: 4, 3
- poly(glycerol phosphate) wall teichoic acid biosynthesis: 4, 3
- urea cycle: 4, 4
- L-methionine degradation I (to L-homocysteine): 4, 2
- S-adenosyl-L-methionine salvage I: 4, 2
- PWY-6151-GS: 4, 2
- glycine betaine degradation I: 4, 2
- L-threonine degradation I: 4, 2
- glycine betaine degradation III: 4, 2
- ammonia assimilation cycle III: 4, 3
- L-aspartate degradation II (aerobic): 4, 3
- L-aspartate degradation III (anaerobic): 4, 3
- L-lysine biosynthesis V: 4, 5
- sucrose degradation II (sucrose synthase): 4, 1
- UDP-alpha-D-glucose biosynthesis I: 4, 1
- NAD de novo biosynthesis I (from aspartate): 4, 2
- UDP-N-acetyl-D-glucosamine biosynthesis I: 4, 2
- SO4ASSIM-PWY2: 4, 4
- assimilatory sulfate reduction II: 4, 4
- ARGSYN-SUCC-PWY: 4, 4
- L-arginine biosynthesis IV (archaebacteria): 4, 4
- dimethyl sulfide biosynthesis from methionine: 4, 1
- 4-aminobutanoate degradation III: 4, 1
- pentose phosphate pathway (oxidative branch) I: 4, 2
- formaldehyde oxidation I: 4, 2
- putrescine degradation IV: 4, 3
- beta-alanine biosynthesis II: 4, 1
- reductive glycine pathway of autotrophic CO2 fixation: 4, 2
- 1,3-propanediol biosynthesis (engineered): 4, 1
- sedoheptulose bisphosphate bypass: 4, 1
- bisabolene biosynthesis (engineered): 4, 1
- IMPSYN-HIGH-HCO3: 4, 3
- 4-hydroxymandelate degradation: 4, 1
- tetrahydrofolate biosynthesis II: 4, 1
- taurine biosynthesis I: 4, 1
- dTDP-N-acetylthomosamine biosynthesis: 4, 4
- 4-nitrophenol degradation I: 4, 1
- 4-hydroxyacetophenone degradation: 4, 1
- heptadecane biosynthesis: 4, 1
- alkane biosynthesis I: 4, 1
- EXC-STARCH-N27: 3, 2
- ATP biosynthesis: 3, 2
- polyphosphate metabolism: 3, 3
- lactate biosynthesis (archaea): 3, 2
- tetracenomycin C biosynthesis: 3, 1
- curacin A biosynthesis: 3, 1
- L-proline biosynthesis I: 3, 2
- L-glutamine biosynthesis I: 3, 1
- ammonia assimilation cycle II: 3, 1
- L-ornithine biosynthesis I: 3, 4
- mycolyl-arabinogalactan-peptidoglycan complex biosynthesis: 3, 2
- UDP-alpha-D-galactose biosynthesis: 3, 2
- UDP-N-acetyl-alpha-D-mannosaminouronate biosynthesis: 3, 1
- Salmonella enterica serotype O:54 O antigen biosynthesis: 3, 1
- Escherichia coli serotype O:85/Salmonella enterica serotype O:17 O antigen biosynthesis: 3, 1
- Escherichia coli serotype O:1B/Salmonella enterica serotype O:42 O antigen biosynthesis: 3, 1
- ethylmalonyl-CoA pathway: 3, 5
- selenate reduction: 3, 3
- PWY1ZNC-1: 3, 3
- thiamine diphosphate biosynthesis II (Bacillus): 3, 2
- thiamine diphosphate biosynthesis I (E. coli): 3, 2
- L-homocysteine biosynthesis: 3, 2
- S-methyl-5-thio-alpha-D-ribose 1-phosphate degradation II: 3, 2
- S-methyl-5-thio-alpha-D-ribose 1-phosphate degradation III: 3, 2
- 1,2-dichloroethane degradation: 3, 1
- D-xylose degradation IV: 3, 2
- ammonia oxidation I (aerobic): 3, 1
- putrescine degradation V: 3, 1
- reductive acetyl coenzyme A pathway I (homoacetogenic bacteria): 3, 1
- LWP-GS: 3, 1
- formate assimilation into 5,10-methylenetetrahydrofolate: 3, 1
- 2'-deoxy-alpha-D-ribose 1-phosphate degradation: 3, 0
- 5-aminoimidazole ribonucleotide biosynthesis I: 3, 3
- 5-aminoimidazole ribonucleotide biosynthesis II: 3, 3
- L-alanine biosynthesis I: 3, 0
- L-isoleucine degradation I: 3, 0
- L-valine degradation II: 3, 0
- L-isoleucine biosynthesis V: 3, 0
- L-leucine degradation IV (Stickland reaction): 3, 0
- L-valine degradation III (oxidative Stickland reaction): 3, 0
- PWY-8184: 3, 0
- L-leucine degradation V (oxidative Stickland reaction): 3, 0
- L-valine degradation I: 3, 0
- mono-trans, poly-cis decaprenyl phosphate biosynthesis: 3, 1
- N-acetylneuraminate and N-acetylmannosamine degradation II: 3, 1
- phosphopantothenate biosynthesis I: 3, 2
- D-arabinose degradation I: 3, 2
- L-tyrosine biosynthesis II: 3, 3
- L-tyrosine biosynthesis III: 3, 3
- methylglyoxal degradation I: 3, 2
- D-galactarate degradation I: 3, 1
- D-glucarate degradation I: 3, 1
- spermidine biosynthesis I: 3, 1
- pyrimidine deoxyribonucleosides degradation: 3, 1
- thiamine diphosphate biosynthesis III (Staphylococcus): 3, 3
- thiamine salvage IV (yeast): 3, 3
- L-lysine biosynthesis II: 3, 2
- L-lysine biosynthesis III: 3, 2
- L-lysine biosynthesis VI: 3, 2
- dTDP-D-desosamine biosynthesis: 3, 2
- dTDP-4-O-demethyl-beta-L-noviose biosynthesis: 3, 3
- dTDP-N-acetylviosamine biosynthesis: 3, 2
- dTDP-L-daunosamine biosynthesis: 3, 3
- dTDP-sibirosamine biosynthesis: 3, 3
- 1,4-dichlorobenzene degradation: 3, 1
- gamma-hexachlorocyclohexane degradation: 3, 1
- resorcinol degradation: 3, 1
- pentachlorophenol degradation: 3, 1
- 4-nitrophenol degradation II: 3, 1
- 4-sulfocatechol degradation: 3, 1
- 3,5-dichlorocatechol degradation: 3, 1
- 4-chlorocatechol degradation: 3, 1
- 3-chlorocatechol degradation I (ortho): 3, 1
- 4,5-dichlorocatechol degradation: 3, 1
- 3,4,6-trichlorocatechol degradation: 3, 1
- chlorosalicylate degradation: 3, 1
- 2,4,6-trichlorophenol degradation: 3, 1
- 3-chlorocatechol degradation II (ortho): 3, 1
- 2,4,5-trichlorophenoxyacetate degradation: 3, 1
- 4-aminophenol degradation: 3, 1
- gamma-resorcylate degradation II: 3, 1
- gamma-resorcylate degradation I: 3, 1
- biotin biosynthesis from 8-amino-7-oxononanoate I: 3, 3
- plastoquinol-9 biosynthesis II: 3, 0
- thiazole component of thiamine diphosphate biosynthesis I: 3, 3
- THIAZOLE-SYN-GS1: 3, 3
- vanillin and vanillate degradation I: 3, 1
- vanillin and vanillate degradation II: 3, 1
- menaquinol-8 biosynthesis: 3, 1
- menaquinol-7 biosynthesis: 3, 1
- menaquinol-9 biosynthesis: 3, 1
- menaquinol-6 biosynthesis: 3, 1
- menaquinol-10 biosynthesis: 3, 1
- menaquinol-11 biosynthesis: 3, 1
- menaquinol-12 biosynthesis: 3, 1
- menaquinol-13 biosynthesis: 3, 1
- menaquinol-4 biosynthesis I: 3, 1
- biotin-carboxyl carrier protein assembly: 3, 2
- mupirocin biosynthesis: 3, 4
- glutathione-glutaredoxin redox reactions: 3, 0
- homospermidine biosynthesis II: 2, 1
- tetrapyrrole biosynthesis I (from glutamate): 2, 2
- NA-F0F1ATPSYN: 2, 2
- PI-ABC-TRANS: 2, 4
- molybdenum cofactor biosynthesis: 2, 2
- arsenate detoxification I: 2, 4
- NAD salvage pathway II (PNC IV cycle): 2, 2
- NAD salvage pathway I (PNC VI cycle): 2, 2
- flavin biosynthesis IV (mammalian): 2, 1
- S-adenosyl-L-methionine biosynthesis: 2, 1
- adenine and adenosine salvage II: 2, 0
- (aminomethyl)phosphonate degradation: 2, 0
- glyphosate degradation III: 2, 0
- L-rhamnose degradation II: 2, 1
- L-lactaldehyde degradation (aerobic): 2, 1
- pyruvate fermentation to acetate II: 2, 2
- L-serine degradation: 2, 1
- sulfoacetaldehyde degradation I: 2, 2
- sulfolactate degradation II: 2, 2
- lactate fermentation to acetate, CO2 and hydrogen (Desulfovibrionales): 2, 2
- L-arabinose degradation III: 2, 2
- D-xylose degradation V: 2, 2
- teichuronic acid biosynthesis (B. subtilis 168): 2, 2
- type I lipoteichoic acid biosynthesis (S. aureus): 2, 1
- glyoxylate cycle: 2, 1
- L-threonine degradation II: 2, 2
- adipate biosynthesis: 2, 4
- crotonyl-CoA/ethylmalonyl-CoA/hydroxybutyryl-CoA cycle (engineered): 2, 1
- L-asparagine biosynthesis I: 2, 1
- dissimilatory sulfate reduction I (to hydrogen sufide)): 2, 2
- sulfite oxidation III: 2, 2
- sulfate activation for sulfonation: 2, 2
- L-carnitine degradation III: 2, 1
- 4-hydroxyphenylacetate degradation: 2, 1
- glycine biosynthesis IV: 2, 0
- L-threonine degradation IV: 2, 0
- CMP-legionaminate biosynthesis I: 2, 1
- beta-alanine degradation II: 2, 1
- glycine biosynthesis I: 2, 1
- 4-hydroxy-2(1H)-quinolone biosynthesis: 2, 1
- glucose and glucose-1-phosphate degradation: 2, 0
- glycogen biosynthesis I (from ADP-D-Glucose): 2, 0
- sucrose degradation IV (sucrose phosphorylase): 2, 0
- GDP-glucose biosynthesis: 2, 0
- streptomycin biosynthesis: 2, 0
- starch biosynthesis: 2, 0
- glycogen biosynthesis III (from alpha-maltose 1-phosphate): 2, 0
- glucosylglycerol biosynthesis: 2, 0
- CDP-6-deoxy-D-gulose biosynthesis: 2, 0
- GAPDHSYNEC-RXN-PWY: 2, 1
- mevalonate pathway II (archaea): 2, 0
- isoprene biosynthesis II (engineered): 2, 0
- mevalonate pathway I: 2, 0
- formaldehyde oxidation VII (THF pathway): 2, 1
- ethylene glycol degradation: 2, 1
- S-methyl-5'-thioadenosine degradation II: 2, 1
- 5'-deoxyadenosine degradation I: 2, 1
- 2-deoxy-D-glucose 6-phosphate degradation: 2, 1
- trans, trans-farnesyl diphosphate biosynthesis: 2, 1
- 4-aminobenzoate biosynthesis: 2, 1
- THRBIOSYN-GS: 2, 2
- L-arginine degradation VIII (arginine oxidase pathway): 2, 2
- L-arginine degradation XI: 2, 1
- L-arginine degradation IX (arginine:pyruvate transaminase pathway): 2, 2
- Entner-Doudoroff shunt: 2, 1
- pyrimidine deoxyribonucleosides salvage: 2, 1
- dTDP-D-forosamine biosynthesis: 2, 2
- dTDP-3-acetamido-alpha-D-fucose biosynthesis: 2, 2
- dTDP-D-olivose, dTDP-D-oliose and dTDP-D-mycarose biosynthesis: 2, 2
- dTDP-L-olivose biosynthesis: 2, 2
- dTDP-L-mycarose biosynthesis: 2, 2
- dTDP-L-megosamine biosynthesis: 2, 2
- dTDP-D-beta-fucofuranose biosynthesis: 2, 2
- dTDP-3-acetamido-3,6-dideoxy-alpha-D-glucose biosynthesis: 2, 2
- dTDP-6-deoxy-alpha-D-allose biosynthesis: 2, 2
- dTDP-alpha-D-mycaminose biosynthesis: 2, 2
- dTDP-beta-L-4-epi-vancosamine biosynthesis: 2, 2
- dTDP-beta-L-digitoxose biosynthesis: 2, 2
- dTDP-D-ravidosamine and dTDP-4-acetyl-D-ravidosamine biosynthesis: 2, 2
- glycine betaine biosynthesis I (Gram-negative bacteria): 2, 1
- choline degradation I: 2, 1
- glycine betaine biosynthesis II (Gram-positive bacteria): 2, 1
- biotin biosynthesis from 8-amino-7-oxononanoate II: 2, 2
- biotin biosynthesis from 8-amino-7-oxononanoate III: 2, 2
- CDP-4-dehydro-3,6-dideoxy-D-glucose biosynthesis: 2, 1
- 4-nitrotoluene degradation II: 2, 1
- 4-chloronitrobenzene degradation: 2, 1
- 2-amino-3-carboxymuconate semialdehyde degradation to 2-hydroxypentadienoate: 2, 1
- 2-aminophenol degradation: 2, 1
- L-serine biosynthesis I: 2, 1
- conversion of succinate to propanoate: 2, 1
- 4-coumarate degradation (anaerobic): 2, 1
- 4-coumarate degradation (aerobic): 2, 1
- trans-caffeate degradation (aerobic): 2, 1
- hopanoid biosynthesis (bacteria): 2, 1
- candicidin biosynthesis: 2, 1
- LNT-DEGRADATION: 2, 1
- 4-amino-2-methyl-5-diphosphomethylpyrimidine biosynthesis: 2, 1
- glycolate and glyoxylate degradation II: 2, 3
- glycolate and glyoxylate degradation III: 2, 3
- nitrate reduction I (denitrification): 2, 3
- NADH repair (prokaryotes): 2, 1
- NADPH repair (prokaryotes): 2, 1
- molybdopterin biosynthesis: 2, 2
- [2Fe-2S] iron-sulfur cluster biosynthesis: 2, 2
- tRNA-uridine 2-thiolation and selenation (bacteria): 2, 2
- bis(guanylyl molybdopterin) cofactor sulfurylation: 2, 2
- cytidylyl molybdenum cofactor sulfurylation: 2, 2
- L-alanine biosynthesis III: 2, 2
- pyruvate fermentation to ethanol II: 1, 2
- pyruvate fermentation to acetoin III: 1, 2
- BACTERIOFERRITIN-PWY: 1, 1
- tetrapyrrole biosynthesis II (from glycine): 1, 1
- dipyrromethane cofactor biosynthesis: 1, 1
- arsenate detoxification III (mycothiol): 1, 2
- oleandomycin activation/inactivation: 1, 2
- arsenate detoxification II: 1, 2
- roxarsone degradation I: 1, 2
- PWY-8421: 1, 2
- PWY-8422: 1, 2
- PWY-8423: 1, 2
- PWY2B4Q-9: 1, 2
- guadinomine B biosynthesis: 1, 1
- methylglyoxal degradation VII: 1, 1
- acetylene degradation: 1, 1
- L-lysine fermentation to acetate and butanoate: 1, 1
- gallate degradation III (anaerobic): 1, 1
- acetate and ATP formation from acetyl-CoA I: 1, 1
- ethanolamine utilization: 1, 1
- trans-4-hydroxy-L-proline degradation II: 1, 1
- D-galacturonate degradation II: 1, 1
- D-galactarate degradation II: 1, 1
- D-glucarate degradation II: 1, 1
- D-glucuronate degradation II: 1, 1
- L-lyxonate degradation: 1, 1
- coenzyme B biosynthesis: 1, 1
- FeMo cofactor biosynthesis: 1, 1
- oxalate degradation IV: 1, 1
- ethylene biosynthesis III (microbes): 1, 1
- UDP-alpha-D-glucuronate biosynthesis (from UDP-glucose): 1, 1
- heme b biosynthesis I (aerobic): 1, 1
- heme b biosynthesis V (aerobic): 1, 1
- heme b biosynthesis II (oxygen-independent): 1, 1
- CO2 fixation into oxaloacetate (anaplerotic): 1, 1
- glycine biosynthesis III: 1, 5
- L-alanine degradation IV: 1, 1
- CMP-N-acetylneuraminate biosynthesis II (bacteria): 1, 0
- UDP-N-acetyl-D-galactosamine biosynthesis I: 1, 1
- UDP-2,3-diacetamido-2,3-dideoxy-alpha-D-mannuronate biosynthesis: 1, 1
- UDP-N-acetyl-alpha-D-galactosaminuronate biosynthesis: 1, 1
- 6-hydroxymethyl-dihydropterin diphosphate biosynthesis III (Chlamydia): 1, 1
- toxoflavin biosynthesis: 1, 1
- L-asparagine biosynthesis II: 1, 1
- L-asparagine degradation I: 1, 2
- L-glutamine degradation I: 1, 2
- L-glutamate biosynthesis I: 1, 2
- glutaminyl-tRNAgln biosynthesis via transamidation: 1, 2
- PWY-8419: 1, 2
- L-asparagine biosynthesis III (tRNA-dependent): 1, 2
- glutathione biosynthesis: 1, 1
- ophthalmate biosynthesis: 1, 1
- 5,6-dimethylbenzimidazole biosynthesis I (aerobic): 1, 1
- roseoflavin biosynthesis: 1, 1
- D-cycloserine biosynthesis: 1, 1
- thiamine salvage I: 1, 1
- L-homophenylalanine biosynthesis: 1, 2
- 4-aminobutanoate degradation I: 1, 1
- N-methylpyrrolidone degradation: 1, 1
- nicotine degradation I (pyridine pathway): 1, 1
- 4-aminobutanoate degradation II: 1, 1
- nicotine degradation II (pyrrolidine pathway): 1, 1
- jadomycin biosynthesis: 1, 1
- thiosulfate oxidation I (to tetrathionate): 1, 2
- L-cysteine degradation III: 1, 2
- (S)-propane-1,2-diol degradation: 1, 1
- adenosine ribonucleotides de novo biosynthesis: 1, 1
- L-arginine degradation IV (arginine decarboxylase/agmatine deiminase pathway): 1, 1
- putrescine biosynthesis II: 1, 1
- putrescine biosynthesis I: 1, 1
- L-arginine degradation III (arginine decarboxylase/agmatinase pathway): 1, 1
- L-histidine degradation IV: 1, 1
- imidazole-lactate degradation: 1, 1
- 4-oxopentanoate degradation: 1, 1
- 4-methylphenol degradation to protocatechuate: 1, 1
- UDP-alpha-D-galacturonate biosynthesis I (from UDP-D-glucuronate): 1, 1
- ARGDEGRAD-PWY2: 1, 1
- L-citrulline degradation: 1, 1
- PWY-8187: 1, 1
- UDP-beta-L-arabinose biosynthesis I (from UDP-alpha-D-xylose): 1, 1
- 4-deoxy-L-threo-hex-4-enopyranuronate degradation: 1, 0
- 3,6-anhydro-alpha-L-galactopyranose degradation: 1, 0
- purine nucleobases degradation I (anaerobic): 1, 1
- tetrahydrofolate salvage from 5,10-methenyltetrahydrofolate: 1, 1
- geranyl diphosphate biosynthesis: 1, 1
- bacilysin biosynthesis: 1, 1
- chloramphenicol biosynthesis: 1, 0
- L-threonine biosynthesis: 1, 1
- L-arginine degradation X (arginine monooxygenase pathway): 1, 1
- geranylgeranyl diphosphate biosynthesis: 1, 1
- fucose degradation: 1, 1
- L-homoserine biosynthesis: 1, 1
- ectoine biosynthesis: 1, 1
- spermidine biosynthesis II: 1, 1
- PWY-6559-2: 1, 1
- norspermidine biosynthesis: 1, 1
- grixazone biosynthesis: 1, 1
- L-methionine biosynthesis IV: 1, 1
- dipicolinate biosynthesis: 1, 1
- platensimycin biosynthesis: 1, 1
- cremeomycin biosynthesis: 1, 1
- L-lysine degradation IV: 1, 1
- gentisate degradation II: 1, 1
- ethylene glycol biosynthesis (engineered): 1, 1
- D-xylose degradation VI: 1, 1
- pyrimidine ribonucleosides degradation: 1, 1
- L-arabinose degradation V: 1, 1
- phenylethylamine degradation I: 1, 1
- phenylethylamine degradation II: 1, 1
- styrene degradation: 1, 1
- phenylethanol degradation: 1, 1
- TYR-DEG-4HPAC: 1, 1
- catechol degradation to 2-hydroxypentadienoate II: 1, 1
- protocatechuate degradation III (para-cleavage pathway): 1, 1
- 4-amino-3-hydroxybenzoate degradation: 1, 1
- 2,3-dihydroxybenzoate degradation: 1, 1
- phenylmercury acetate degradation: 1, 2
- spermine biosynthesis: 1, 0
- naphthalene degradation (aerobic): 1, 1
- carbaryl degradation: 1, 1
- D-galactonate degradation: 1, 1
- chorismate biosynthesis from 3-dehydroquinate: 1, 1
- quinate degradation II: 1, 1
- gallate biosynthesis: 1, 1
- quinate degradation I: 1, 1
- lanosterol biosynthesis: 1, 1
- 8-amino-7-oxononanoate biosynthesis III: 1, 3
- 8-amino-7-oxononanoate biosynthesis II: 1, 3
- L-arginine degradation II (AST pathway): 1, 1
- NAD de novo biosynthesis IV (anaerobic): 1, 1
- NAD de novo biosynthesis III: 1, 1
- protocatechuate degradation I (meta-cleavage pathway): 1, 1
- lipid IVA biosynthesis: 1, 1
- lipid IVA biosynthesis (P. putida): 1, 1
- lipid IVA biosynthesis (P. gingivalis): 1, 1
- lipid IVA biosynthesis (generic): 1, 1
- lipid IVA biosynthesis (2,3-diamino-2,3-dideoxy-D-glucopyranose-containing): 1, 1
- lipid IVA biosynthesis (Vibrio cholerae serogroup O1 El Tor): 1, 1
- lipid IVA biosynthesis (H. pylori): 1, 1
- cyclohexanol degradation: 1, 1
- nylon-6 oligomer degradation: 1, 1
- 4-aminobenzoate biosynthesis II: 1, 1
- trimethylamine degradation: 1, 1
- PWY-8292: 1, 1
- sulfoacetaldehyde degradation II: 1, 1
- putrescine degradation II: 1, 1
- bryostatin biosynthesis: 1, 3
- pederin biosynthesis: 1, 3
- PWY-8438: 1, 3
- acyl carrier protein metabolism: 1, 1
- acyl carrier protein activation: 1, 1
- petrobactin biosynthesis: 1, 1
- FD-NADH-OXIDO: 1, 0
- queuosine biosynthesis: 1, 1
- queuosine biosynthesis II (queuine salvage): 1, 1
- queuosine biosynthesis III (queuosine salvage): 1, 1
- cardiolipin biosynthesis I: 1, 1
- lipoate biosynthesis and incorporation III (Bacillus): 1, 1
- lipoate biosynthesis and incorporation I: 1, 1
- 2-deoxy-D-ribose degradation II: 1, 0
- 2-O-alpha-mannosyl-D-glycerate degradation: 1, 0
- creatinine degradation III: 1, 1
- malonate degradation I (biotin-independent): 1, 0
- L-arginine degradation VII (arginase 3 pathway): 1, 1
- L-ornithine degradation I (L-proline biosynthesis): 1, 1
- L-proline biosynthesis II (from arginine): 1, 1
- aminopropylcadaverine biosynthesis: 1, 1
- 5,6-dimethylbenzimidazole biosynthesis II (anaerobic): 1, 1
- PWY-8095: 1, 1
- PWY-8096: 1, 1
- PWY-8097: 1, 1
- PWY-8431: 1, 0
- D-serine degradation: 1, 0
- L-tryptophan degradation II (via pyruvate): 1, 0
- heme b biosynthesis IV (Gram-positive bacteria): 1, 1

Biomass reaction Bacterial Gram-negative biomass reaction: 34.9229 H2O + 0.00338811 TPP + 0.00338811 Putrescine + 0.00729445 Fe2+ + 0.00729445 fe3 + 40.1655 ATP + 0.00338811 NAD + 0.00338811 NADP + 0.00338811 CoA + 0.136423 UTP + 0.00338811 FAD + 0.145888 L-Methionine + 0.00338811 S-Adenosyl-L-methionine + 0.204842 L-Serine + 0.249808 L-Glutamate + 0.249808 L-Glutamine + 0.00338811 Heme + 0.203372 GTP + 0.228824 L-Aspartate + 0.581552 Glycine + 0.487625 L-Alanine + 0.228824 L-Asparagine + 0.00338811 GSH + 0.00729445 Sulfate + 0.00338811 Riboflavin + 0.126318 CTP + 0.0539585 L-Tryptophan + 0.175865 L-Phenylalanine + 0.130899 L-Tyrosine + 0.240815 L-Threonine + 0.0869331 L-Cysteine + 0.00338811 Tetrahydrofolate + 0.00338811 10-Formyltetrahydrofolate + 0.00338811 5-Methyltetrahydrofolate + 0.427671 L-Leucine + 0.0246833 dATP + 0.0899308 L-Histidine + 0.401691 L-Valine + 0.0254861 dCTP + 0.0254861 dGTP + 0.00338811 Spermidine + 0.0246833 TTP + 0.275788 L-Isoleucine + 0.013799 Bactoprenyl diphosphate + 0.00729445 Mn2+ + 0.280784 L-Arginine + 0.00338811 ACP + 0.00729445 Ca2+ + 0.209839 L-Proline + 0.00338811 Calomide + 0.00729445 Co2+ + 0.00729445 Cu2+ + 0.00338811 Menaquinone 8 + 0.00338811 2-Demethylmenaquinone 8 + 0.00729445 K+ + 0.00729445 Mg + 0.0104044 phosphatidylethanolamine dioctadecanoyl + 0.00729445 Zn2+ + 0.0104044 Diisoheptadecanoylphosphatidylethanolamine + 0.0104044 Dianteisoheptadecanoylphosphatidylethanolamine + 0.325749 L-Lysine + 0.00729445 Cl- + 0.00338811 Pyridoxal phosphate + 0.00338811 Siroheme + 0.0104044 Phosphatidylglycerol dioctadecanoyl + 0.0104044 Stearoylcardiolipin (B. subtilis) + 0.0104044 Diisoheptadecanoylphosphatidylglycerol + 0.0104044 Isoheptadecanoylcardiolipin (B. subtilis) + 0.0104044 Dianteisoheptadecanoylphosphatidylglycerol + 0.0104044 Anteisoheptadecanoylcardiolipin (B. subtilis) + 0.013799 core oligosaccharide lipid A + 0.013799 Peptidoglycan polymer (n subunits) => 40 H+ + 40 ADP + 39.9927 Phosphate + 0.731928 PPi + 0.00338811 Cobinamide + 0.00338811 apo-ACP + 0.00338811 Dimethylbenzimidazole + 0.013799 Peptidoglycan polymer (n-1 subunits) + Biomass